Peroxisome - Acetivibrio thermocellus DSM 1313
KEGG pathway ctx04146
Organism: Acetivibrio thermocellus DSM 1313 (Prokaryotes > Bacteria > Clostridia > Acetivibrio)
The steps and any description are KEGG's general ones. This genome's genes are matched to them by orthology.
Class: Cellular Processes > Transport and catabolism

Peroxisomes are essential organelles that play a key role in redox signalling and lipid homeostasis. They contribute to many crucial metabolic processes such as fatty acid oxidation, biosynthesis of ether lipids and free radical detoxification. The biogenesis of peroxisomes starts with the early peroxins PEX3, PEX16 and PEX19 and proceeds via several steps. The import of membrane proteins into peroxisomes needs PEX19 for recognition, targeting and insertion via docking at PEX3. Matrix proteins in the cytosol are recognized by peroxisomal targeting signals (PTS) and transported to the docking complex at the peroxisomal membrane. Peroxisomes' deficiencies lead to severe and often fatal inherited peroxisomal disorders (PD). PDs are usually classified in two groups. The first group is disorders of peroxisome biogenesis which include Zellweger syndrome, and the second group is single peroxisomal enzyme deficiencies.

## Genes
* Clo1313_0677: AMP-dependent synthetase and ligase [K01897; EC 6.2.1.3]
* Clo1313_1024: AMP-dependent synthetase and ligase [K01897; EC 6.2.1.3]
* Clo1313_2099: AMP-dependent synthetase and ligase [K01897; EC 6.2.1.3]
* Clo1313_1944: isocitrate dehydrogenase, NADP-dependent [K00031; EC 1.1.1.42]
* Clo1313_0558: Superoxide dismutase [K04564; EC 1.15.1.1]
